A KEGG organism pathway
Organism: Azospira oryzae (Prokaryotes > Bacteria > Betaproteobacteria > Azospira) (part 2 of 7)
Derived from the reference map by orthology, which does not show that the pathway is active here.

Reaction sequence 7:
7) Uroporphyrinogen III <=> Coproporphyrinogen III. Uroporphyrinogen III <=> Coproporphyrinogen III + 4 CO2 (R03197, EC 4.1.1.37). Catalysed by uroporphyrinogen decarboxylase: Dsui_0806.
8) Coproporphyrinogen III <=> Protoporphyrinogen IX. Coproporphyrinogen III + Oxygen <=> Protoporphyrinogen IX + 2 CO2 + 2 H2O (R03220, EC 1.3.3.3). Catalysed by coproporphyrinogen III oxidase: Dsui_1597. Alternatively: Coproporphyrinogen III + 2 S-Adenosyl-L-methionine <=> Protoporphyrinogen IX + 2 CO2 + 2 L-Methionine + 2 5'-Deoxyadenosine (R06895, EC 1.3.98.3). Catalysed by oxygen-independent coproporphyrinogen III oxidase: Dsui_1647.
9) Protoporphyrinogen IX <=> Protoporphyrin. Protoporphyrinogen IX + 3 Acceptor <=> Protoporphyrin + 3 Reduced acceptor (R12605, EC 1.3.99.-). Catalysed by protoporphyrinogen IX oxidase: Dsui_0607.
10) Protoporphyrin <=> Heme. Protoporphyrin + Fe2+ <=> Heme + 2 H+ (R00310, EC 4.98.1.1). Catalysed by protoporphyrin/coproporphyrin ferrochelatase: Dsui_3075.

Reaction sequence 8:
1) L-Aspartate <=> 4-Phospho-L-aspartate. ATP + L-Aspartate <=> ADP + 4-Phospho-L-aspartate (R00480, EC 2.7.2.4). Catalysed by aspartate kinase: Dsui_2134.
2) 4-Phospho-L-aspartate <=> L-Aspartate 4-semialdehyde. L-Aspartate 4-semialdehyde + Orthophosphate + NADP+ <=> 4-Phospho-L-aspartate + NADPH + H+ (R02291, EC 1.2.1.11). Catalysed by aspartate-semialdehyde dehydrogenase: Dsui_3197.
3) L-Aspartate 4-semialdehyde <=> (2S,4S)-4-Hydroxy-2,3,4,5-tetrahydrodipicolinate. L-Aspartate 4-semialdehyde + Pyruvate <=> (2S,4S)-4-Hydroxy-2,3,4,5-tetrahydrodipicolinate + H2O (R10147, EC 4.3.3.7). Catalysed by 4-hydroxy-tetrahydrodipicolinate synthase: Dsui_1977.
4) (2S,4S)-4-Hydroxy-2,3,4,5-tetrahydrodipicolinate <=> 2,3,4,5-Tetrahydrodipicolinate. 2,3,4,5-Tetrahydrodipicolinate + NAD+ + H2O <=> (2S,4S)-4-Hydroxy-2,3,4,5-tetrahydrodipicolinate + NADH + H+ (R04198, EC 1.17.1.8). Catalysed by 4-hydroxy-tetrahydrodipicolinate reductase: Dsui_3066, Dsui_3274. Alternatively: 2,3,4,5-Tetrahydrodipicolinate + NADP+ + H2O <=> (2S,4S)-4-Hydroxy-2,3,4,5-tetrahydrodipicolinate + NADPH + H+ (R04199, EC 1.17.1.8). Catalysed by 4-hydroxy-tetrahydrodipicolinate reductase: Dsui_3066, Dsui_3274.
5) 2,3,4,5-Tetrahydrodipicolinate <=> N-Succinyl-2-L-amino-6-oxoheptanedioate. Succinyl-CoA + 2,3,4,5-Tetrahydrodipicolinate + H2O <=> CoA + N-Succinyl-2-L-amino-6-oxoheptanedioate (R04365, EC 2.3.1.117). Catalysed by 2,3,4,5-tetrahydropyridine-2,6-dicarboxylate N-succinyltransferase: Dsui_2709.
6) N-Succinyl-2-L-amino-6-oxoheptanedioate <=> N-Succinyl-LL-2,6-diaminoheptanedioate. N-Succinyl-LL-2,6-diaminoheptanedioate + 2-Oxoglutarate <=> N-Succinyl-2-L-amino-6-oxoheptanedioate + L-Glutamate (R04475, EC 2.6.1.17). Catalysed by acetylornithine/N-succinyldiaminopimelate aminotransferase: Dsui_0023, Dsui_3250; N-succinyldiaminopimelate aminotransferase: Dsui_2708.
7) N-Succinyl-LL-2,6-diaminoheptanedioate <=> LL-2,6-Diaminoheptanedioate. N-Succinyl-LL-2,6-diaminoheptanedioate + H2O <=> Succinate + LL-2,6-Diaminoheptanedioate (R02734, EC 3.5.1.18). Catalysed by succinyl-diaminopimelate desuccinylase: Dsui_2711.
8) LL-2,6-Diaminoheptanedioate <=> meso-2,6-Diaminoheptanedioate (R02735, EC 5.1.1.7). Catalysed by diaminopimelate epimerase: Dsui_0649.
9) meso-2,6-Diaminoheptanedioate <=> L-Lysine. meso-2,6-Diaminoheptanedioate <=> L-Lysine + CO2 (R00451, EC 4.1.1.20). Catalysed by diaminopimelate decarboxylase: Dsui_1182.

Reaction sequence 9:
1) Cob(II)yrinate a,c diamide <=> Adenosyl cobyrinate a,c diamide. 2 ATP + 2 Cob(II)yrinate a,c diamide + [Reduced NADPH---hemoprotein reductase] <=> 2 Triphosphate + 2 Adenosyl cobyrinate a,c diamide + [Oxidized NADPH---hemoprotein reductase] (R12184, EC 2.5.1.17). Catalysed by cob(I)alamin adenosyltransferase: Dsui_3424; cob(I)alamin adenosyltransferase: Dsui_0532.
2) Adenosyl cobyrinate a,c diamide <=> Adenosyl cobyrinate hexaamide. Adenosyl cobyrinate a,c diamide + 4 L-Glutamine + 4 ATP + 4 H2O <=> Adenosyl cobyrinate hexaamide + 4 L-Glutamate + 4 Orthophosphate + 4 ADP (R05225, EC 6.3.5.10). Catalysed by adenosylcobyric acid synthase: Dsui_0542.
3) Adenosyl cobyrinate hexaamide <=> Adenosyl cobinamide. ATP + Adenosyl cobyrinate hexaamide + (R)-1-Aminopropan-2-ol <=> ADP + Orthophosphate + Adenosyl cobinamide (R07302, EC 6.3.1.10). Catalysed by cobalamin biosynthesis protein CobC: Dsui_0540; adenosylcobinamide-phosphate synthase: Dsui_0541, Dsui_3240.
4) Adenosyl cobinamide <=> Adenosyl cobinamide phosphate. Adenosyl cobinamide + ATP <=> Adenosyl cobinamide phosphate + ADP (R05221, EC 2.7.1.156). Catalysed by adenosylcobinamide kinase / adenosylcobinamide-phosphate guanylyltransferase: Dsui_0473. Alternatively: Adenosyl cobinamide + GTP <=> Adenosyl cobinamide phosphate + GDP (R06558, EC 2.7.1.156). Catalysed by adenosylcobinamide kinase / adenosylcobinamide-phosphate guanylyltransferase: Dsui_0473.
Alternative to steps 3-4: Adenosyl cobyrinate hexaamide <=> Adenosyl cobinamide phosphate. Adenosyl cobyrinate hexaamide + D-1-Aminopropan-2-ol O-phosphate + ATP <=> Adenosyl cobinamide phosphate + ADP + Orthophosphate (R06529, EC 6.3.1.10). Catalysed by cobalamin biosynthesis protein CobC: Dsui_0540; adenosylcobinamide-phosphate synthase: Dsui_0541, Dsui_3240.
5) Adenosyl cobinamide phosphate <=> Adenosine-GDP-cobinamide. Adenosyl cobinamide phosphate + GTP <=> Adenosine-GDP-cobinamide + Diphosphate (R05222, EC 2.7.7.62). Catalysed by adenosylcobinamide kinase / adenosylcobinamide-phosphate guanylyltransferase: Dsui_0473.
6) New starting compound: Dimethylbenzimidazole <=> N1-(5-Phospho-alpha-D-ribosyl)-5,6-dimethylbenzimidazole. Nicotinate D-ribonucleotide + Dimethylbenzimidazole <=> Nicotinate + N1-(5-Phospho-alpha-D-ribosyl)-5,6-dimethylbenzimidazole + H+ (R04148, EC 2.4.2.21). Catalysed by nicotinate-nucleotide--dimethylbenzimidazole phosphoribosyltransferase: Dsui_0472.
7) N1-(5-Phospho-alpha-D-ribosyl)-5,6-dimethylbenzimidazole <=> alpha-Ribazole. N1-(5-Phospho-alpha-D-ribosyl)-5,6-dimethylbenzimidazole + H2O <=> alpha-Ribazole + Orthophosphate (R04594, EC 3.1.3.73). Catalysed by alpha-ribazole phosphatase: Dsui_0470.
8) Adenosine-GDP-cobinamide + alpha-Ribazole <=> Cobamide coenzyme. Cobamide coenzyme + GMP <=> Adenosine-GDP-cobinamide + alpha-Ribazole (R05223, EC 2.7.8.26). Catalysed by adenosylcobinamide-GDP ribazoletransferase: Dsui_0471.

Reaction sequence 10:
1) Malonyl-[acyl-carrier protein] <=> Malonyl-[acp] methyl ester. S-Adenosyl-L-methionine + Malonyl-[acyl-carrier protein] <=> S-Adenosyl-L-homocysteine + Malonyl-[acp] methyl ester (R09543, EC 2.1.1.197). Catalysed by malonyl-CoA O-methyltransferase: Dsui_1298, Dsui_2883.
2) Malonyl-[acp] methyl ester <=> 3-Ketoglutaryl-[acp] methyl ester. Malonyl-[acp] methyl ester + Malonyl-[acyl-carrier protein] <=> 3-Ketoglutaryl-[acp] methyl ester + CO2 + Acyl-carrier protein (R10115, EC 2.3.1.179). Catalysed by 3-oxoacyl-[acyl-carrier-protein] synthase II: Dsui_2450.
3) 3-Ketoglutaryl-[acp] methyl ester <=> 3-Hydroxyglutaryl-[acp] methyl ester. 3-Ketoglutaryl-[acp] methyl ester + NADPH + H+ <=> 3-Hydroxyglutaryl-[acp] methyl ester + NADP+ (R10116, EC 1.1.1.100). Catalysed by 3-oxoacyl-[acyl-carrier protein] reductase: Dsui_2448.
4) 3-Hydroxyglutaryl-[acp] methyl ester <=> Enoylglutaryl-[acp] methyl ester. 3-Hydroxyglutaryl-[acp] methyl ester <=> Enoylglutaryl-[acp] methyl ester + H2O (R10117, EC 4.2.1.59). Catalysed by 3-hydroxyacyl-[acyl-carrier-protein] dehydratase: Dsui_2683.
5) Enoylglutaryl-[acp] methyl ester <=> Glutaryl-[acp] methyl ester. Enoylglutaryl-[acp] methyl ester + NADPH + H+ <=> Glutaryl-[acp] methyl ester + NADP+ (R10118, EC 1.3.1.10). Catalysed by enoyl-[acyl-carrier protein] reductase I: Dsui_2203, Dsui_3031.
6) Glutaryl-[acp] methyl ester <=> 3-Ketopimeloyl-[acp] methyl ester. Glutaryl-[acp] methyl ester + Malonyl-[acyl-carrier protein] <=> 3-Ketopimeloyl-[acp] methyl ester + CO2 + Acyl-carrier protein (R10119, EC 2.3.1.179). Catalysed by 3-oxoacyl-[acyl-carrier-protein] synthase II: Dsui_2450.
7) 3-Ketopimeloyl-[acp] methyl ester <=> 3-Hydroxypimeloyl-[acp] methyl ester. 3-Ketopimeloyl-[acp] methyl ester + NADPH + H+ <=> 3-Hydroxypimeloyl-[acp] methyl ester + NADP+ (R10120, EC 1.1.1.100). Catalysed by 3-oxoacyl-[acyl-carrier protein] reductase: Dsui_2448.
8) 3-Hydroxypimeloyl-[acp] methyl ester <=> Enoylpimeloyl-[acp] methyl ester. 3-Hydroxypimeloyl-[acp] methyl ester <=> Enoylpimeloyl-[acp] methyl ester + H2O (R10121, EC 4.2.1.59). Catalysed by 3-hydroxyacyl-[acyl-carrier-protein] dehydratase: Dsui_2683.
9) Enoylpimeloyl-[acp] methyl ester <=> Pimeloyl-[acyl-carrier protein] methyl ester. Enoylpimeloyl-[acp] methyl ester + NADPH + H+ <=> Pimeloyl-[acyl-carrier protein] methyl ester + NADP+ (R10122, EC 1.3.1.10). Catalysed by enoyl-[acyl-carrier protein] reductase I: Dsui_2203, Dsui_3031.
10) Pimeloyl-[acyl-carrier protein] methyl ester <=> Pimeloyl-[acyl-carrier protein]. Pimeloyl-[acyl-carrier protein] methyl ester + H2O <=> Pimeloyl-[acyl-carrier protein] + Methanol (R09725, EC 3.1.1.85). Catalysed by pimeloyl-[acyl-carrier protein] methyl ester esterase: Dsui_2882.

Reaction sequence 11 (genes listed for only part of it):
1) 5-Phospho-alpha-D-ribose 1-diphosphate <=> 1-(5-Phospho-D-ribosyl)-ATP. 1-(5-Phospho-D-ribosyl)-ATP + Diphosphate <=> ATP + 5-Phospho-alpha-D-ribose 1-diphosphate (R01071, EC 2.4.2.17). Catalysed by ATP phosphoribosyltransferase: Dsui_1410; ATP phosphoribosyltransferase regulatory subunit: Dsui_3132.
2) 1-(5-Phospho-D-ribosyl)-ATP <=> Phosphoribosyl-AMP. 1-(5-Phospho-D-ribosyl)-ATP + H2O <=> Phosphoribosyl-AMP + Diphosphate (R04035, EC 3.6.1.31). Catalysed by phosphoribosyl-ATP pyrophosphohydrolase: Dsui_1420.
3) Phosphoribosyl-AMP <=> 5-(5-Phospho-D-ribosylaminoformimino)-1-(5-phosphoribosyl)-imidazole-4-carboxamide. Phosphoribosyl-AMP + H2O <=> 5-(5-Phospho-D-ribosylaminoformimino)-1-(5-phosphoribosyl)-imidazole-4-carboxamide (R04037, EC 3.5.4.19). Catalysed by phosphoribosyl-AMP cyclohydrolase: Dsui_1419.
4) 5-(5-Phospho-D-ribosylaminoformimino)-1-(5-phosphoribosyl)-imidazole-4-carboxamide <=> N-(5'-Phospho-D-1'-ribulosylformimino)-5-amino-1-(5''-phospho-D-ribosyl)-4-imidazolecarboxamide (R04640, EC 5.3.1.16). Catalysed by phosphoribosylformimino-5-aminoimidazole carboxamide ribotide isomerase: Dsui_1417.
5) N-(5'-Phospho-D-1'-ribulosylformimino)-5-amino-1-(5''-phospho-D-ribosyl)-4-imidazolecarboxamide <=> D-erythro-1-(Imidazol-4-yl)glycerol 3-phosphate. N-(5'-Phospho-D-1'-ribulosylformimino)-5-amino-1-(5''-phospho-D-ribosyl)-4-imidazolecarboxamide + L-Glutamine <=> D-erythro-1-(Imidazol-4-yl)glycerol 3-phosphate + 1-(5'-Phosphoribosyl)-5-amino-4-imidazolecarboxamide + L-Glutamate (R04558, EC 4.3.2.10). Catalysed by imidazole glycerol-phosphate synthase subunit HisF: Dsui_1418; imidazole glycerol-phosphate synthase subunit HisH: Dsui_1416.
6) D-erythro-1-(Imidazol-4-yl)glycerol 3-phosphate <=> 3-(Imidazol-4-yl)-2-oxopropyl phosphate. D-erythro-1-(Imidazol-4-yl)glycerol 3-phosphate <=> 3-(Imidazol-4-yl)-2-oxopropyl phosphate + H2O (R03457, EC 4.2.1.19). Catalysed by imidazoleglycerol-phosphate dehydratase: Dsui_1415.
7) 3-(Imidazol-4-yl)-2-oxopropyl phosphate <=> L-Histidinol phosphate. L-Histidinol phosphate + 2-Oxoglutarate <=> 3-(Imidazol-4-yl)-2-oxopropyl phosphate + L-Glutamate (R03243, EC 2.6.1.9). Catalysed by histidinol-phosphate aminotransferase: Dsui_1414.
8) L-Histidinol phosphate <=> L-Histidinol. Reaction R03013. No gene is listed for this step.
9) L-Histidinol <=> L-Histidinal. L-Histidinol + NAD+ <=> L-Histidinal + NADH + H+ (R03012, EC 1.1.1.23). Catalysed by histidinol dehydrogenase: Dsui_1411.
10) L-Histidinal <=> L-Histidine. L-Histidinal + H2O + NAD+ <=> L-Histidine + NADH + H+ (R01163, EC 1.1.1.23). Catalysed by histidinol dehydrogenase: Dsui_1411.

Reaction sequence 12:
1) Oxaloacetate <=> Phosphoenolpyruvate. GTP + Oxaloacetate <=> GDP + Phosphoenolpyruvate + CO2 (R00431, EC 4.1.1.32). Catalysed by phosphoenolpyruvate carboxykinase (GTP): Dsui_0131. Alternatively: ITP + Oxaloacetate <=> IDP + Phosphoenolpyruvate + CO2 (R00726, EC 4.1.1.32). Catalysed by phosphoenolpyruvate carboxykinase (GTP): Dsui_0131.
2) Phosphoenolpyruvate <=> 2-Phospho-D-glycerate. 2-Phospho-D-glycerate <=> Phosphoenolpyruvate + H2O (R00658, EC 4.2.1.11). Catalysed by enolase 1/2/3: Dsui_2317.
3) 2-Phospho-D-glycerate <=> 3-Phospho-D-glycerate (R01518, EC 5.4.2.11, 5.4.2.12). Catalysed by 2,3-bisphosphoglycerate-independent phosphoglycerate mutase: Dsui_2175; 2,3-bisphosphoglycerate-dependent phosphoglycerate mutase: Dsui_1264.
4) 3-Phospho-D-glycerate <=> 3-Phospho-D-glyceroyl phosphate. ATP + 3-Phospho-D-glycerate <=> ADP + 3-Phospho-D-glyceroyl phosphate (R01512, EC 2.7.2.3). Catalysed by phosphoglycerate kinase: Dsui_1557.
5) 3-Phospho-D-glyceroyl phosphate <=> D-Glyceraldehyde 3-phosphate. D-Glyceraldehyde 3-phosphate + Orthophosphate + NAD+ <=> 3-Phospho-D-glyceroyl phosphate + NADH + H+ (R01061, EC 1.2.1.12). Catalysed by glyceraldehyde 3-phosphate dehydrogenase (phosphorylating): Dsui_1560.
6) D-Glyceraldehyde 3-phosphate <=> Glycerone phosphate (R01015, EC 5.3.1.1). Catalysed by triosephosphate isomerase (TIM): Dsui_3052.
7) Glycerone phosphate + D-Glyceraldehyde 3-phosphate <=> D-Fructose 1,6-bisphosphate. D-Fructose 1,6-bisphosphate <=> Glycerone phosphate + D-Glyceraldehyde 3-phosphate (R01068, EC 4.1.2.13). Catalysed by fructose-bisphosphate aldolase, class II: Dsui_0050.
8) D-Fructose 1,6-bisphosphate <=> D-Fructose 6-phosphate. D-Fructose 1,6-bisphosphate + H2O <=> D-Fructose 6-phosphate + Orthophosphate (R00762, EC 3.1.3.11). Catalysed by fructose-1,6-bisphosphatase I: Dsui_1563.

Reaction sequence 13:
1) Chorismate <=> 4-Hydroxybenzoate. 4-Hydroxybenzoate + Pyruvate <=> Chorismate (R01302, EC 4.1.3.40). Catalysed by chorismate lyase: Dsui_3290.
2) 4-Hydroxybenzoate + all-trans-Polyprenyl diphosphate <=> 4-Hydroxy-3-polyprenylbenzoate. all-trans-Polyprenyl diphosphate + 4-Hydroxybenzoate <=> 4-Hydroxy-3-polyprenylbenzoate + Diphosphate (R05000, EC 2.5.1.39). Catalysed by 4-hydroxybenzoate polyprenyltransferase: Dsui_0303.
3) 4-Hydroxy-3-polyprenylbenzoate <=> 2-Polyprenylphenol. 2-Polyprenylphenol + CO2 <=> 4-Hydroxy-3-polyprenylbenzoate (R04985, EC 4.1.1.98). Catalysed by 4-hydroxy-3-polyprenylbenzoate decarboxylase: Dsui_0302; flavin prenyltransferase: Dsui_0993.
4) 2-Polyprenylphenol <=> 2-Polyprenyl-6-hydroxyphenol. 2-Polyprenylphenol + NADPH + H+ + Oxygen <=> 2-Polyprenyl-6-hydroxyphenol + NADP+ + H2O (R08768, EC 1.14.13.240). Catalysed by 2-polyprenylphenol 6-hydroxylase: Dsui_1092.
5) 2-Polyprenyl-6-hydroxyphenol <=> 2-Polyprenyl-6-methoxyphenol. 2-Polyprenyl-6-hydroxyphenol + S-Adenosyl-L-methionine <=> 2-Polyprenyl-6-methoxyphenol + S-Adenosyl-L-homocysteine (R08769, EC 2.1.1.222). Catalysed by 2-polyprenyl-6-hydroxyphenyl methylase / 3-demethylubiquinone-9 3-methyltransferase: Dsui_1934.
6) 2-Polyprenyl-6-methoxyphenol <=> 2-Methoxy-6-all-trans-polyprenyl-1,4-benzoquinol. 2-Polyprenyl-6-methoxyphenol + Oxygen <=> 2-Methoxy-6-all-trans-polyprenyl-1,4-benzoquinol + H2O (R12658, EC 1.14.13.-). Catalysed by 2-octaprenyl-6-methoxyphenol hydroxylase: Dsui_1592.
7) 2-Methoxy-6-all-trans-polyprenyl-1,4-benzoquinol <=> 5-Methoxy-2-methyl-3-(all-trans-polyprenyl)benzene-1,4-diol. S-Adenosyl-L-methionine + 2-Methoxy-6-all-trans-polyprenyl-1,4-benzoquinol <=> S-Adenosyl-L-homocysteine + 5-Methoxy-2-methyl-3-(all-trans-polyprenyl)benzene-1,4-diol (R09737, EC 2.1.1.201). Catalysed by demethylmenaquinone methyltransferase / 2-methoxy-6-polyprenyl-1,4-benzoquinol methylase: Dsui_0861.
8) 5-Methoxy-2-methyl-3-(all-trans-polyprenyl)benzene-1,4-diol <=> 3-Demethylubiquinol. 5-Methoxy-2-methyl-3-(all-trans-polyprenyl)benzene-1,4-diol + Reduced acceptor + Oxygen <=> 3-Demethylubiquinol + Acceptor + H2O (R12067, EC 1.14.99.60). Catalysed by 3-demethoxyubiquinol 3-hydroxylase: Dsui_1328.
9) 3-Demethylubiquinol <=> Ubiquinol. S-Adenosyl-L-methionine + 3-Demethylubiquinol <=> S-Adenosyl-L-homocysteine + Ubiquinol (R12657, EC 2.1.1.64). Catalysed by 2-polyprenyl-6-hydroxyphenyl methylase / 3-demethylubiquinone-9 3-methyltransferase: Dsui_1934.

Reaction sequence 14 (genes listed for only part of it):
1) L-Aspartate <=> 4-Phospho-L-aspartate. Reaction R00480 (Dsui_2134), as in step 1 of reaction sequence 8.
2) 4-Phospho-L-aspartate <=> L-Aspartate 4-semialdehyde. Reaction R02291 (Dsui_3197), as in step 2 of reaction sequence 8.
3) L-Aspartate 4-semialdehyde <=> L-Homoserine. L-Homoserine + NAD+ <=> L-Aspartate 4-semialdehyde + NADH + H+ (R01773, EC 1.1.1.3). Catalysed by homoserine dehydrogenase: Dsui_2907. Alternatively: L-Homoserine + NADP+ <=> L-Aspartate 4-semialdehyde + NADPH + H+ (R01775, EC 1.1.1.3). Catalysed by homoserine dehydrogenase: Dsui_2907.
4) L-Homoserine <=> O-Succinyl-L-homoserine. Succinyl-CoA + L-Homoserine <=> CoA + O-Succinyl-L-homoserine (R01777, EC 2.3.1.46). Catalysed by homoserine O-acetyltransferase/O-succinyltransferase: Dsui_0741.
5) O-Succinyl-L-homoserine <=> L-Cystathionine. O-Succinyl-L-homoserine + L-Cysteine <=> L-Cystathionine + Succinate (R03260, EC 2.5.1.48). Catalysed by cystathionine gamma-synthase: Dsui_0429.
6) From the product of step 3: L-Homoserine <=> O-Phospho-L-homoserine. ATP + L-Homoserine <=> ADP + O-Phospho-L-homoserine (R01771, EC 2.7.1.39). Catalysed by phosphoserine / homoserine phosphotransferase: Dsui_0761; homoserine kinase type II: Dsui_0456.
7) O-Phospho-L-homoserine <=> L-Cystathionine. Reaction R13363. No gene is listed for this step.
8) L-Cystathionine <=> L-Homocysteine. L-Cystathionine + H2O <=> L-Homocysteine + Ammonia + Pyruvate (R01286, EC 4.4.1.13). Catalysed by cysteine-S-conjugate beta-lyase: Dsui_3257.
9) L-Homocysteine <=> L-Methionine. 5-Methyltetrahydrofolate + L-Homocysteine <=> Tetrahydrofolate + L-Methionine (R00946, EC 2.1.1.13). Catalysed by 5-methyltetrahydrofolate--homocysteine methyltransferase: Dsui_0779.

Reaction sequence 15:
1) ADP <=> dADP. dADP + Thioredoxin disulfide + H2O <=> Thioredoxin + ADP (R02017, EC 1.17.4.1). Catalysed by ribonucleoside-diphosphate reductase alpha chain: Dsui_1924, Dsui_3034; ribonucleoside-diphosphate reductase beta chain: Dsui_1923.
2) dADP <=> dATP. ATP + dADP <=> ADP + dATP (R01137, EC 2.7.4.6). Catalysed by nucleoside-diphosphate kinase: Dsui_3146.
3) New starting compound: GDP <=> dGDP. dGDP + Thioredoxin disulfide + H2O <=> GDP + Thioredoxin (R02019, EC 1.17.4.1). Catalysed by ribonucleoside-diphosphate reductase alpha chain: Dsui_1924, Dsui_3034; ribonucleoside-diphosphate reductase beta chain: Dsui_1923.
4) dGDP <=> dGTP. ATP + dGDP <=> ADP + dGTP (R01857, EC 2.7.4.6). Catalysed by nucleoside-diphosphate kinase: Dsui_3146.
5) New starting compound: CDP <=> dCDP. dCDP + Thioredoxin disulfide + H2O <=> Thioredoxin + CDP (R02024, EC 1.17.4.1). Catalysed by ribonucleoside-diphosphate reductase alpha chain: Dsui_1924, Dsui_3034; ribonucleoside-diphosphate reductase beta chain: Dsui_1923.
6) dCDP <=> dCTP. ATP + dCDP <=> ADP + dCTP (R02326, EC 2.7.4.6). Catalysed by nucleoside-diphosphate kinase: Dsui_3146.
7) New starting compound: UDP <=> dUDP. dUDP + Thioredoxin disulfide + H2O <=> Thioredoxin + UDP (R02018, EC 1.17.4.1). Catalysed by ribonucleoside-diphosphate reductase alpha chain: Dsui_1924, Dsui_3034; ribonucleoside-diphosphate reductase beta chain: Dsui_1923.
8) dUDP <=> dUTP. ATP + dUDP <=> ADP + dUTP (R02331, EC 2.7.4.6). Catalysed by nucleoside-diphosphate kinase: Dsui_3146.

Reaction sequence 16:
1) Chorismate <=> 4-Hydroxybenzoate. Reaction R01302 (Dsui_3290), as in step 1 of reaction sequence 13.
2) 4-Hydroxybenzoate + all-trans-Polyprenyl diphosphate <=> 4-Hydroxy-3-polyprenylbenzoate. Reaction R05000 (Dsui_0303), as in step 2 of reaction sequence 13.
3) 4-Hydroxy-3-polyprenylbenzoate <=> 2-Polyprenylphenol. Reaction R04985 (Dsui_0302, Dsui_0993), as in step 3 of reaction sequence 13.
4) 2-Polyprenylphenol <=> 2-Polyprenyl-6-hydroxyphenol. 2-Polyprenylphenol + Prephenate + Acceptor <=> 2-Polyprenyl-6-hydroxyphenol + Phenylpyruvate + CO2 + Reduced acceptor (R13439, EC 1.97.1.15). Catalysed by 2-(all-trans-polyprenyl)phenol 6-hydroxylase (prephenate) UbiU: Dsui_0962; 2-(all-trans-polyprenyl)phenol 6-hydroxylase (prephenate) UbiV: Dsui_0963.
5) 2-Polyprenyl-6-hydroxyphenol <=> 2-Polyprenyl-6-methoxyphenol. Reaction R08769 (Dsui_1934), as in step 5 of reaction sequence 13.
6) 2-Polyprenyl-6-methoxyphenol <=> 2-Methoxy-6-all-trans-polyprenyl-1,4-benzoquinol. 2-Polyprenyl-6-methoxyphenol + Prephenate + Acceptor <=> 2-Methoxy-6-all-trans-polyprenyl-1,4-benzoquinol + Phenylpyruvate + CO2 + Reduced acceptor (R13440, EC 1.97.1.15). Catalysed by 2-(all-trans-polyprenyl)phenol 6-hydroxylase (prephenate) UbiU: Dsui_0962; 2-(all-trans-polyprenyl)phenol 6-hydroxylase (prephenate) UbiV: Dsui_0963.
7) 2-Methoxy-6-all-trans-polyprenyl-1,4-benzoquinol <=> 5-Methoxy-2-methyl-3-(all-trans-polyprenyl)benzene-1,4-diol. Reaction R09737 (Dsui_0861), as in step 7 of reaction sequence 13.
8) 5-Methoxy-2-methyl-3-(all-trans-polyprenyl)benzene-1,4-diol <=> 3-Demethylubiquinol. 5-Methoxy-2-methyl-3-(all-trans-polyprenyl)benzene-1,4-diol + Prephenate + Acceptor <=> 3-Demethylubiquinol + Phenylpyruvate + CO2 + Reduced acceptor (R13441, EC 1.97.1.15). Catalysed by 2-(all-trans-polyprenyl)phenol 6-hydroxylase (prephenate) UbiU: Dsui_0962; 2-(all-trans-polyprenyl)phenol 6-hydroxylase (prephenate) UbiV: Dsui_0963.
9) 3-Demethylubiquinol <=> Ubiquinol. Reaction R12657 (Dsui_1934), as in step 9 of reaction sequence 13.

Reaction sequence 17:
1) GTP <=> Formamidopyrimidine nucleoside triphosphate. Reaction R00428 (Dsui_0257, Dsui_3511), as in step 1 of reaction sequence 4.
2) Formamidopyrimidine nucleoside triphosphate <=> 2,5-Diaminopyrimidine nucleoside triphosphate. Reaction R05046 (Dsui_0257, Dsui_3511), as in step 2 of reaction sequence 4.
3) 2,5-Diaminopyrimidine nucleoside triphosphate <=> 2,5-Diamino-6-(5'-triphosphoryl-3',4'-trihydroxy-2'-oxopentyl)-amino-4-oxopyrimidine. Reaction R05048 (Dsui_0257, Dsui_3511), as in step 3 of reaction sequence 4.
4) 2,5-Diamino-6-(5'-triphosphoryl-3',4'-trihydroxy-2'-oxopentyl)-amino-4-oxopyrimidine <=> 7,8-Dihydroneopterin 3'-triphosphate. Reaction R04639 (Dsui_0257, Dsui_3511), as in step 4 of reaction sequence 4.
5) 7,8-Dihydroneopterin 3'-triphosphate <=> 6-Carboxy-5,6,7,8-tetrahydropterin. 7,8-Dihydroneopterin 3'-triphosphate + H2O <=> 6-Carboxy-5,6,7,8-tetrahydropterin + Acetaldehyde + Triphosphate (R09959, EC 4.1.2.50). Catalysed by 6-pyruvoyltetrahydropterin/6-carboxytetrahydropterin synthase: Dsui_2137.
6) 6-Carboxy-5,6,7,8-tetrahydropterin <=> 7-Carboxy-7-carbaguanine. 6-Carboxy-5,6,7,8-tetrahydropterin <=> 7-Carboxy-7-carbaguanine + Ammonia (R10002, EC 4.3.99.3). Catalysed by 7-carboxy-7-deazaguanine synthase: Dsui_0476.
7) 7-Carboxy-7-carbaguanine <=> 7-Cyano-7-carbaguanine. 2 ATP + Ammonia + 7-Carboxy-7-carbaguanine <=> 2 AMP + 2 Diphosphate + 7-Cyano-7-carbaguanine (R09978, EC 6.3.4.20). Catalysed by 7-cyano-7-deazaguanine synthase: Dsui_0549.
8) 7-Cyano-7-carbaguanine <=> 7-Aminomethyl-7-carbaguanine. 7-Aminomethyl-7-carbaguanine + 2 NADP+ <=> 7-Cyano-7-carbaguanine + 2 NADPH + 2 H+ (R07605, EC 1.7.1.13). Catalysed by 7-cyano-7-deazaguanine reductase: Dsui_0505.

Reaction sequence 18:
1) Phosphoenolpyruvate + D-Erythrose 4-phosphate <=> 2-Dehydro-3-deoxy-D-arabino-heptonate 7-phosphate. Phosphoenolpyruvate + D-Erythrose 4-phosphate + H2O <=> 2-Dehydro-3-deoxy-D-arabino-heptonate 7-phosphate + Orthophosphate (R01826, EC 2.5.1.54). Catalysed by 3-deoxy-7-phosphoheptulonate synthase: Dsui_2381, Dsui_3444.
2) 2-Dehydro-3-deoxy-D-arabino-heptonate 7-phosphate <=> 3-Dehydroquinate. 2-Dehydro-3-deoxy-D-arabino-heptonate 7-phosphate <=> 3-Dehydroquinate + Orthophosphate (R03083, EC 4.2.3.4). Catalysed by 3-dehydroquinate synthase: Dsui_1095.
3) 3-Dehydroquinate <=> 3-Dehydroshikimate. 3-Dehydroquinate <=> 3-Dehydroshikimate + H2O (R03084, EC 4.2.1.10). Catalysed by 3-dehydroquinate dehydratase II: Dsui_0387.
4) 3-Dehydroshikimate <=> Shikimate. Shikimate + NADP+ <=> 3-Dehydroshikimate + NADPH + H+ (R02413, EC 1.1.1.25). Catalysed by shikimate dehydrogenase: Dsui_0443.
5) Shikimate <=> Shikimate 3-phosphate. ATP + Shikimate <=> ADP + Shikimate 3-phosphate (R02412, EC 2.7.1.71). Catalysed by shikimate kinase: Dsui_1094.
6) Shikimate 3-phosphate <=> 5-O-(1-Carboxyvinyl)-3-phosphoshikimate. Phosphoenolpyruvate + Shikimate 3-phosphate <=> Orthophosphate + 5-O-(1-Carboxyvinyl)-3-phosphoshikimate (R03460, EC 2.5.1.19). Catalysed by 3-phosphoshikimate 1-carboxyvinyltransferase: Dsui_1942.
7) 5-O-(1-Carboxyvinyl)-3-phosphoshikimate <=> Chorismate. 5-O-(1-Carboxyvinyl)-3-phosphoshikimate <=> Chorismate + Orthophosphate (R01714, EC 4.2.3.5). Catalysed by chorismate synthase: Dsui_3204.

Reaction sequence 19:
1) D-Fructose 6-phosphate <=> D-Glucosamine 6-phosphate. L-Glutamine + D-Fructose 6-phosphate <=> L-Glutamate + D-Glucosamine 6-phosphate (R00768, EC 2.6.1.16). Catalysed by glutamine---fructose-6-phosphate transaminase (isomerizing): Dsui_1101.
2) D-Glucosamine 6-phosphate <=> alpha-D-Glucosamine 1-phosphate. alpha-D-Glucosamine 1-phosphate <=> D-Glucosamine 6-phosphate (R02060, EC 5.4.2.10). Catalysed by phosphoglucosamine mutase: Dsui_3057.
3) alpha-D-Glucosamine 1-phosphate <=> N-Acetyl-alpha-D-glucosamine 1-phosphate. Acetyl-CoA + alpha-D-Glucosamine 1-phosphate <=> CoA + N-Acetyl-alpha-D-glucosamine 1-phosphate (R05332, EC 2.3.1.157). Catalysed by bifunctional UDP-N-acetylglucosamine pyrophosphorylase / glucosamine-1-phosphate N-acetyltransferase: Dsui_1099.
4) N-Acetyl-alpha-D-glucosamine 1-phosphate <=> UDP-N-acetyl-alpha-D-glucosamine. UTP + N-Acetyl-alpha-D-glucosamine 1-phosphate <=> Diphosphate + UDP-N-acetyl-alpha-D-glucosamine (R00416, EC 2.7.7.23). Catalysed by bifunctional UDP-N-acetylglucosamine pyrophosphorylase / glucosamine-1-phosphate N-acetyltransferase: Dsui_1099.
5) UDP-N-acetyl-alpha-D-glucosamine <=> UDP-N-acetyl-3-(1-carboxyvinyl)-D-glucosamine. Phosphoenolpyruvate + UDP-N-acetyl-alpha-D-glucosamine <=> UDP-N-acetyl-3-(1-carboxyvinyl)-D-glucosamine + Orthophosphate (R00660, EC 2.5.1.7). Catalysed by UDP-N-acetylglucosamine 1-carboxyvinyltransferase: Dsui_1407.
6) UDP-N-acetyl-3-(1-carboxyvinyl)-D-glucosamine <=> UDP-N-acetylmuramate. UDP-N-acetylmuramate + NAD+ <=> UDP-N-acetyl-3-(1-carboxyvinyl)-D-glucosamine + NADH + H+ (R03191, EC 1.3.1.98). Catalysed by UDP-N-acetylmuramate dehydrogenase: Dsui_0790. Alternatively: UDP-N-acetylmuramate + NADP+ <=> UDP-N-acetyl-3-(1-carboxyvinyl)-D-glucosamine + NADPH + H+ (R03192, EC 1.3.1.98). Catalysed by UDP-N-acetylmuramate dehydrogenase: Dsui_0790.

Reaction sequence 20:
1) Chorismate <=> Anthranilate. Chorismate + Ammonia <=> Anthranilate + Pyruvate + H2O (R00985, EC 4.1.3.27). Catalysed by anthranilate synthase component I: Dsui_0219; anthranilate synthase component II: Dsui_0170. Alternatively: Chorismate + L-Glutamine <=> Anthranilate + Pyruvate + L-Glutamate (R00986, EC 4.1.3.27). Catalysed by anthranilate synthase component I: Dsui_0219; anthranilate synthase component II: Dsui_0170.
2) Anthranilate <=> N-(5-Phospho-D-ribosyl)anthranilate. N-(5-Phospho-D-ribosyl)anthranilate + Diphosphate <=> Anthranilate + 5-Phospho-alpha-D-ribose 1-diphosphate (R01073, EC 2.4.2.18). Catalysed by anthranilate phosphoribosyltransferase: Dsui_0169.
3) N-(5-Phospho-D-ribosyl)anthranilate <=> 1-(2-Carboxyphenylamino)-1-deoxy-D-ribulose 5-phosphate (R03509, EC 5.3.1.24). Catalysed by phosphoribosylanthranilate isomerase: Dsui_3193.
4) 1-(2-Carboxyphenylamino)-1-deoxy-D-ribulose 5-phosphate <=> Indoleglycerol phosphate. 1-(2-Carboxyphenylamino)-1-deoxy-D-ribulose 5-phosphate <=> Indoleglycerol phosphate + CO2 + H2O (R03508, EC 4.1.1.48). Catalysed by indole-3-glycerol phosphate synthase: Dsui_0168.
5) Indoleglycerol phosphate <=> L-Tryptophan. L-Serine + Indoleglycerol phosphate <=> L-Tryptophan + D-Glyceraldehyde 3-phosphate + H2O (R02722, EC 4.2.1.20). Catalysed by tryptophan synthase alpha chain: Dsui_3191; tryptophan synthase beta chain: Dsui_3192; tryptophan synthase beta chain: Dsui_1054.

Reaction sequence 21:
1) Acetyl-CoA + Oxaloacetate <=> Citrate. Reaction R00351 (Dsui_2216), as in step 1 of reaction sequence 3.
2) Citrate <=> cis-Aconitate. Reaction R01325 (Dsui_2347, Dsui_2205), as in step 2 of reaction sequence 3.
3) cis-Aconitate <=> Isocitrate. Reaction R01900 (Dsui_2347, Dsui_2205), as in step 2 of reaction sequence 3.
4) Isocitrate <=> Glyoxylate. Isocitrate <=> Succinate + Glyoxylate (R00479, EC 4.1.3.1). Catalysed by isocitrate/methylisocitrate lyase: Dsui_0011.
5) Acetyl-CoA + Glyoxylate <=> (S)-Malate. (S)-Malate + CoA <=> Acetyl-CoA + H2O + Glyoxylate (R00472, EC 2.3.3.9). Catalysed by malate synthase: Dsui_0019.
6) (S)-Malate <=> Oxaloacetate. Reaction R00342 (Dsui_2209), as in step 10 of reaction sequence 3.

Reaction sequence 22:
1) Nitrate <=> Nitrite. Nitrite + Acceptor + H2O <=> Nitrate + Reduced acceptor (R00798, EC 1.7.99.-). Catalysed by assimilatory nitrate reductase catalytic subunit: Dsui_1817; nitrate reductase (cytochrome): Dsui_0508; nitrate reductase (cytochrome), electron transfer subunit: Dsui_0511.
Alternative to step 1: Nitrate <=> Nitrite. 2 Ferrocytochrome + Nitrate <=> 2 Ferricytochrome + Nitrite + H2O (R03071, EC 1.9.6.1). Catalysed by nitrate reductase (cytochrome): Dsui_0508.

The pathway described above: Metabolic pathways - Azospira oryzae
KEGG pathway dsu01100
